workspaceWorkingMsiModel25Aug (franciscozorrilla/Chalmers-iGEM2018): Taurine and hypotaurine metabolism
Organism: an organism or community that the file does not name
3 reactions and 3 genes.

- glutathione + L-alanine => L-cysteinylglycine + L-gamma-glutamyl-L-alanine in the system. g-glutamyltransferase (EC 2.3.2.2, 3.4.19.13), encoded by KQC42384.1. Reaction included by getModelFromHomology
- H+ + L-glutamate => CO2 + gamma-aminobutyrate in the system. glutamate decarboxylase (EC 4.1.1.15), encoded by KQC41998.1. Reaction included by getModelFromHomology
- H2O + L-glutamate + NAD => 2-oxoglutarate + ammonium + H+ + NADH in the system. glutamate dehydrogenase (NAD) (EC 1.4.1.2), encoded by KQC45159.1. Reaction included by getModelFromHomology

Genes: KQC42384.1, KQC41998.1, KQC45159.1